One subsystem of Lactobacillus_kullabergensis_Biut2GF (mSoraya/microbial_interactions), a genome-scale metabolic model of Lactobacillus kullabergensis: 6 reactions and 1 gene.
The model file names no subsystems; reactions are grouped by the subsystem or pathway that their identifiers have in BiGG, VMH, KEGG or MetaCyc, so a group may be only a fragment of its pathway.

reaction | equation | compartment | EC | gene rule | PMID
NAD kinase  GTP | GTP + NAD+ → GDP + H+ + NADP+ | cytosol | 2.7.1.23 | WP_045927774.1 | -
NAD kinase  dATP | DATP + NAD+ → DADP + H+ + NADP+ | cytosol | 2.7.1.23 | WP_045927774.1 | -
NAD kinase  dGTP | DGTP + NAD+ → DGDP + H+ + NADP+ | cytosol | 2.7.1.23 | WP_045927774.1 | -
NAD kinase  dCTP | DCTP + NAD+ → DCDP + H+ + NADP+ | cytosol | 2.7.1.23 | WP_045927774.1 | -
NAD kinase  dTTP | DTTP + NAD+ → DTDP + H+ + NADP+ | cytosol | 2.7.1.23 | WP_045927774.1 | -
Uricase | 2 H2O + O2 + Urate → Allantoin + CO2 + Hydrogen peroxide | cytosol | 1.7.3.3 | - | -

Subsystem: Nucleotides and nucleic acids